Cardiolipin Biosynthesis CL(10:0/14:0/18:0/20:1(11Z)) (SMP0003337, PW004135)

Organism: Saccharomyces cerevisiae
Category: Metabolite Pathway / Metabolic

Reactions
1. Hydrogen Ion + Glycerone phosphate + NADPH => NADP + Glycerol 3-phosphate
2. (2E)-Hexadecenoyl-CoA + Glycerol 3-phosphate => Coenzyme A + 1-palmitoylglycerol 3-phosphate; catalysed by Glycerol-3-phosphate O-acyltransferase (GPT2, SCT1)
3. Palmityl-CoA + 1-palmitoylglycerol 3-phosphate => Coenzyme A + PA(10:0/14:0); catalysed by oleoyl-CoA: lysophosphatidate acyltransferase (LOA1, ALE1, TGL4, SLC1, TGL5)
4. Transport: PA(10:0/14:0) [Mitochondrial Outer Membrane] => PA(10:0/14:0) [Inner Membrane]; transporter: Ups1/Mdm35p heterodimer (UPS1, MDM35)
5. Transport: PA(10:0/14:0) [Endoplasmic Reticulum] => PA(10:0/14:0) [Mitochondrial Outer Membrane]; transporter: ERMES COMPLEX (MMM1, MDM12, MDM10, MDM34)
6. PA(10:0/14:0) + Cytidine triphosphate + Hydrogen Ion => CDP-DG(10:0/14:0) + Pyrophosphate; catalysed by Phosphatidate cytidylyltransferase (CDS1, TAM41); EC 2.7.7.41
7. CDP-DG(10:0/14:0) + Glycerol 3-phosphate => Cytidine monophosphate + PGP(16:0/16:0) + Hydrogen Ion; catalysed by CDP-diacylglycerol--glycerol-3-phosphate 3-phosphatidyltransferase (PGS1); EC 2.7.8.5
8. Water + PGP(16:0/16:0) => PG(16:0/16:0) + Phosphate; catalysed by Phosphatidylglycerophosphatase GEP4, mitochondrial (GEP4); EC 3.1.3.27
9. PG(16:0/16:0) + CDP-DG(18:0/20:1(11Z)) => Cytidine monophosphate + Hydrogen Ion + CL(10:0/14:0/18:0/20:1(11Z)); catalysed by Cardiolipin synthase (CMP-forming) (CRD1); EC 2.7.8.41
10. CL(10:0/14:0/18:0/20:1(11Z)) => CL(10:0/14:0/18:0/20:1(11Z)) (the change is not specified)
11. CL(10:0/14:0/18:0/20:1(11Z)) => 1-MLCL(0:0/10:0/14:0/18:0); catalysed by lipase Cldp1 (CENPK1137D_3078)
12. 1-MLCL(0:0/10:0/14:0/18:0) => 2-MLCL(10:0/14:0/18:0/0:0)
13. 2-MLCL(10:0/14:0/18:0/0:0) => 2-MLCL(10:0/14:0/18:0/0:0) (the change is not specified)
14. 2-MLCL(10:0/14:0/18:0/0:0) => CL(10:0/14:0/18:0/20:1(11Z)); catalysed by transacylase Taz1p (CENPK1137D_1833)

Proteins
Glycerol-3-phosphate O-acyltransferase 2 (GPT2, P36148); Glycerol-3-phosphate O-acyltransferase 1 (SCT1, P32784); acyl-CoA:lyso-phospholipid acyltransferase (ALE1, Q08548); Probable 1-acyl-sn-glycerol-3-phosphate acyltransferase (SLC1, P33333); Lipase 4 (TGL4, P36165); Lysophosphatidic acid:oleoyl-CoA acyltransferase 1 (LOA1, Q06508); Lipase 5 (TGL5, Q12043); CDP-diacylglycerol--glycerol-3-phosphate 3-phosphatidyltransferase (PGS1, P25578); Phosphatidate cytidylyltransferase, mitochondrial (TAM41, P53230); Phosphatidylglycerophosphatase GEP4, mitochondrial (GEP4, P38812); Protein UPS1, mitochondrial (UPS1, Q05776); Mitochondrial distribution and morphology protein 34 (MDM34, P53083); Phosphatidate cytidylyltransferase (CDS1, P38221); Mitochondrial distribution and morphology protein 35 (MDM35, O60200); Maintenance of mitochondrial morphology protein 1 (MMM1, P41800); Mitochondrial distribution and morphology protein 10 (MDM10, P18409); Mitochondrial distribution and morphology protein 12 (MDM12, Q92328); Cardiolipin synthase (CMP-forming) (CRD1, Q07560); lipase Cldp1 (CENPK1137D_3078, N1P9W4); transacylase Taz1p (CENPK1137D_1833, N1NWI7)

Metabolites
(2E)-Hexadecenoyl-CoA; 1-MLCL(0:0/10:0/14:0/18:0); 1-palmitoylglycerol 3-phosphate; 2-MLCL(10:0/14:0/18:0/0:0); CDP-DG(10:0/14:0); CDP-DG(18:0/20:1(11Z)); CL(10:0/14:0/18:0/20:1(11Z)); Coenzyme A; Cytidine monophosphate; Cytidine triphosphate; Glycerol 3-phosphate; Glycerone phosphate; Hydrogen Ion; NADP; NADPH; PA(10:0/14:0); PG(16:0/16:0); PGP(16:0/16:0); Palmityl-CoA; Phosphate; Pyrophosphate; Water

Description
The biosynthesis of cardiolipin (CL) begins in the endoplasmic reticulum. Glycerone phosphate interacts with an NADPH resulting in the release of NADP and glycerol 3-phosphate. Glycerol 3-phosphate reacts with glycerol-3-phosphate O-acyltransferase resulting in the release of 1-acyl-sn-glycerol 3-phosphate (lysophosphatidic acid or LysoPA). The resulting compound reacts with an acyl-CoA via lysophosphatidate acyltransferase, resulting in the release of a phosphatidic acid (PA or 1,2-diacyl-sn-glycerol 3-phosphate). Phosphatidic acid is transported to the mitochondrial outer membrane. Once in, it gets transported into the mitochondrial inner membrane. The phosphatidic acid reacts with cytidine triphosphate through a phosphatidate cytidyltransferase resulting in the release of a CDP-diacylglycerol (CDP-DG). The resulting compound reacts with a glycerol 3-phosphate through a CDP-diacylglycerol-glycerol-3-phosphate 3-phosphatidyltransferase resulting in the release of cytidine monophosphate and phosphatidylglycerophosphate (PGP). PGP reacts with phosphatidylglycerophosphatase GEP4 resulting in the release of phosphatidylglycerol (PG). PG reacts with a CDP-DG through a cardiolipin synthase resulting in the release of CL and cytidine monophosphate. Cardiolipin remodelling begins with the removal of an acyl chain to form 1-monolysocardiolipin (1-MLCL) via the lipase Cld1p. This is followed by the enzyme Taz1p transferring an acyl chain from a phospholipid (e.g. phosphatidylcholine) to reform cardiolipin.

References
PMID 8196651, PMID 7961476, PMID 15210723, PMID 7476212, PMID 8789261, PMID 9169874, PMID 11544256, PMID 8196765, PMID 24374639, PMID 7608137, PMID 1332308, PMID 8972579, PMID 8203164